EMBL GEMs Olsenella uli DSM 7084: Nitrogen metabolism
Organism: Olsenella uli DSM 7084
3 reactions and 1 gene.
The model file names no subsystems; reactions are grouped by the subsystem or pathway that their identifiers have in BiGG, VMH, KEGG or MetaCyc, so a group may be only a fragment of its pathway.

1. Allantoinase, EC 3.5.2.5
   Allantoin + H2O => Allantoate + H+  (cytosol)

2. Carbamate kinase, EC 2.7.2.2
   ATP + CO2 + Ammonium <=> ADP + Carbamoyl phosphate + 2 H+  (cytosol)
   Genes: arcC [WP_013252587_1]

3. Oxamate transcarbamoylase, EC 2.1.3.5
   Oxalureate + Phosphate => Carbamoyl phosphate + Oxamate  (cytosol)